Pathway: Tyrosine metabolism - Rickettsia rickettsii Hlp#2
KEGG pathway rrp00350
Organism: Rickettsia rickettsii Hlp#2 (Prokaryotes > Bacteria > Alphaproteobacteria > Rickettsia)
Projected from a reference pathway through KEGG orthologs, so not all of it need apply to this organism.
Class: Metabolism > Amino acid metabolism

Reactions
L-Tyrosine <=> 3-(4-Hydroxyphenyl)pyruvate. L-Tyrosine + 2-Oxoglutarate <=> 3-(4-Hydroxyphenyl)pyruvate + L-Glutamate (R00734, EC 2.6.1.1). Catalysed by aspartate aminotransferase: RPK_00660.
Succinate semialdehyde => Succinate. Succinate semialdehyde + NAD+ + H2O <=> Succinate + NADH + H+ (R00713, EC 1.2.1.16). Catalysed by succinate-semialdehyde dehydrogenase / glutarate-semialdehyde dehydrogenase: RPK_03000.
Succinate semialdehyde => Succinate. Succinate semialdehyde + NADP+ + H2O <=> Succinate + NADPH + H+ (R00714, EC 1.2.1.16, 1.2.1.79). Catalysed by succinate-semialdehyde dehydrogenase / glutarate-semialdehyde dehydrogenase: RPK_03000.
